Pyruvate metabolism in Porphyromonas somerae KA00683
Subsystem of EMBL GEMs Porphyromonas somerae KA00683, a genome-scale metabolic model of Porphyromonas somerae KA00683. It holds 7 reactions and 7 genes.
The model file names no subsystems; reactions are grouped by the subsystem or pathway that their identifiers have in BiGG, VMH, KEGG or MetaCyc, so a group may be only a fragment of its pathway.

reaction | equation | compartment | EC | gene rule | PMID
Acetate kinase | Acetate + ATP ⇌ Acetyl phosphate + ADP | cytosol | 2.7.2.15 | WP_060936068.1 | -
Phosphotransacetylase | Acetyl-CoA + Phosphate ⇌ Acetyl phosphate + CoA | cytosol | 2.3.1.8 | WP_060936067.1 | -
D-Lactaldehyde NAD+ oxidoreductase (glutathione-formylating) | Reduced glutathione + D-Lactaldehyde + NAD+ ⇌ H+ + (R)-S-Lactoylglutathione + NADH | cytosol | - | - | -
Oxaloacetate decarboxylase | H+ + Oxaloacetate → CO2 + Pyruvate | cytosol | 4.1.1.3 | WP_060935356.1 or (WP_060935357.1 and WP_060935667.1) | -
Pyruvate formate lyase | CoA + Pyruvate → Acetyl-CoA + Formate | cytosol | 2.3.1.54 | WP_060935817.1 or (WP_060935817.1 and WP_060935818.1) | -
Pyruvate flavodoxin oxidoreductase | CoA + H+ + Pyruvate + Flavodoxin (oxidized) - obsolete → Acetyl-CoA + CO2 + Flavodoxin (reduced) - obsolete | cytosol | 1.2.7.-, 1.2.7.1 | - | -
Pyruvate synthase | CoA + 2 Flavodoxin semi oxidized + Pyruvate → Acetyl-CoA + CO2 + 2 Flavodoxin reduced + H+ | cytosol | - | - | -